ricinoleate biosynthesis in an organism or community that the file does not name
Subsystem of MAG4 (Sahak212/metabolic_models), a genome-scale metabolic model of an organism or community that the file does not name. It holds 4 reactions and 1 gene.

1. CDP-choline:1,2-diacyl-sn-glycerol cholinephosphotransferase (rxn05971_c0), EC 2.7.8.2, 2.7.8.16
   CDPcholine + 1,2-Diacyl-sn-glycerol → H+ + CMP + Lecithin  (cytosol)
   Genes: contig_4_1414451_1413489

2. CDP-choline:1-alkyl-2-acetylglycerol cholinephosphotransferase (rxn06652_c0), EC 2.7.8.2, 2.7.8.16
   CDPcholine + 1-Alkyl-2-acetyl-sn-glycerol ⇌ H+ + CMP + 2-Acetyl-1-alkyl-sn-glycero-3-phosphocholine  (cytosol)
   Genes: contig_4_1414451_1413489

3. CMP-N-trimethyl-2-aminoethylphosphonate:1,2-diacylglycerol cholinephosphotransferase (rxn06812_c0), EC 2.7.8.2, 2.7.8.16
   1,2-Diacyl-sn-glycerol + CMP-2-trimethylaminoethylphosphonate ⇌ H+ + CMP + Diacylglyceryl-2-trimethylaminoethylphosphonate  (cytosol)
   Genes: contig_4_1414451_1413489

4. rxn07266 (rxn07266_c0), EC 2.7.8.2, 2.7.8.16
   CDPcholine + 1-Alkyl-2-acylglycerol ⇌ H+ + CMP + 1-Radyl-2-acyl-sn-glycero-3-phosphocholine  (cytosol)
   Genes: contig_4_1414451_1413489